One subsystem of blankName (saracardoso/Metabolic_Models), a genome-scale metabolic model of Homo sapiens: 53 reactions and 68 genes.

reaction | equation | compartment | EC | gene rule | PMID
MAR05407 | CO2 + H2O → carbonate | extracellular | 4.2.1.1 | CA12 or CA2 or CA9 or CA14 or CA6 or CA1 or NAE1 or CA3 or CA4 or CA7 or CA5B or CA5A or CA8 or CA13 | 10938543, 11493685, 12713833, 12747791, 14640555, 17259996, 17504134, 17826101, 7011879, 7672338 Closed in the default model.
MAR05409 | carbonate → H+ + HCO3- | extracellular | - | - | - Closed in the default model.
MAR03955 | CO2 + H2O → H+ + HCO3- | cytosol | 4.2.1.1 | CA12 or CA2 or CA9 or CA14 or CA6 or CA1 or NAE1 or CA3 or CA4 or CA7 or CA5B or CA5A or CA8 or CA13 | -
MAR08749 | H+ + HCO3- → carbonate | cytosol | - | - | - Closed in the default model.
MAR03984 | 2 H2O2 → 2 H2O + O2 | peroxisome | 1.11.1.6 | CAT or ABTB2 | 12054464, 1657986
MAR04201 | H2O2 + methanol → formaldehyde + 2 H2O | cytosol | 1.11.1.6, 1.11.1.7 | PRDX6 or EPX or CAT or PXDN or PXDNL or LPO | 12054464 Closed in the default model.
MAR04202 | methanol + NAD+ → formaldehyde + H+ + NADH | cytosol | 1.1.1.244 | ADHFE1 or ADH6 or PTGR3 or ADH1A or ADH7 or ADH1B or ADH5 or ADH4 or ADH1C | - Closed in the default model.
MAR05127 | NH4+ → H+ + NH3 | cytosol | - | - | - Closed in the default model.
MAR05128 | NH4+ → H+ + NH3 | extracellular | - | - | - Closed in the default model.
MAR05363 | H2O + triphosphate → H+ + Pi + PPi | cytosol | 3.6.1.25 | - | 11278456
MAR05406 | CO2 + H2O → carbonate | cytosol | 4.2.1.1 | CA12 or CA2 or CA9 or CA14 or CA6 or CA1 or NAE1 or CA3 or CA4 or CA7 or CA5B or CA5A or CA8 or CA13 | 10938543, 11493685, 12713833, 12747791, 14640555, 17259996, 17504134, 17826101, 7011879, 7672338 Closed in the default model.
MAR07794 | H2O + PPi → H+ + 2 Pi | nucleus | - | LHPP or PPA2 or PRUNE1 or PPA1 | -
MAR08617 | H2O + triphosphate → H+ + Pi + PPi | mitochondria | - | - | -
MAR08750 | H+ + HCO3- ⇌ carbonate | mitochondria | - | - | -
MAR08751 | CO2 + H2O ⇌ carbonate | mitochondria | 4.2.1.1 | CA5B or CA5A | -
MAR08752 | H2O2 + methanol → formaldehyde + 2 H2O | lysosome | 1.11.1.7, 1.11.1.8, 1.11.2.2 | MPO or TPO or PRDX6 or EPX or LPO | - Closed in the default model.
Thioredoxin (Ubiquinone 10) Reductase (NADPH) | H+ + NADPH + ubiquinone → NADP+ + ubiquinol | cytosol | 1.8.1.9 | TXNRD1 | 12435734, 8577704, 8999974
Thioredoxin (Ubiquinone 10) Reductase (NADH) | H+ + NADH + ubiquinone → NAD+ + ubiquinol | cytosol | 1.8.1.9 | TXNRD1 | 12435734, 8577704, 8999974
Steroyl Coenzyme A, Hydrogen-Donor:Oxygen Oxidoreductase Polyunsaturated Fatty Acid Biosynthesis | 2 ferrocytochrome B5 + 2 H+ + O2 + palmitoyl-CoA → 2 ferricytochrome B5 + 2 H2O + palmitoleoyl-CoA | cytosol | 1.14.19.1 | SCD or SCD5 | 15907797, 17530838, 18286258
Steroyl Coenzyme A, Hydrogen-Donor:Oxygen Oxidoreductase Polyunsaturated Fatty Acid Biosynthesis | 2 ferrocytochrome B5 + 2 H+ + O2 + stearoyl-CoA → 2 ferricytochrome B5 + 2 H2O + oleoyl-CoA | cytosol | 1.14.19.1 | SCD or SCD5 | 15907797, 17530838, 18286258
2-Amino-4-Hydroxy-6- (Erythro-1, 2, 3-Trihydroxypropyl) Dihydropteridine Triphosphate Phosphohydrolase (Alkaline Optimum) | 3 H2O + 6-[(1S,2R)-1,2-dihydroxy-3-triphosphooxypropyl]-7,8-dihydropterin ⇌ dihydroneopterin + 2 H+ + 3 Pi | extracellular | 3.1.3.1 | ALPL | 1730777
3, 4-Dihydroxymandelaldehyde:NAD+ Oxidoreductase Tyrosine Metabolism | H2O + NAD+ + 3,4-dihydroxymandelaldehyde → 2 H+ + NADH + 3,4-dihydroxymandelate | mitochondria | 1.2.1.5 | ALDH3B1 or ALDH3A1 or ALDH3B2 or ALDH1A3 | 10424772, 11958479, 3466164 Closed in the default model.
3, 4-Dihydroxymandelaldehyde:NADP+ Oxidoreductase Tyrosine Metabolism | H2O + NADP+ + 3,4-dihydroxymandelaldehyde → 2 H+ + NADPH + 3,4-dihydroxymandelate | mitochondria | 1.2.1.5 | ALDH3B1 or ALDH3A1 or ALDH3B2 or ALDH1A3 | 11790142, 12604221 Closed in the default model.
3-Methoxy-4-Hydroxyphenylacetaldehyde:NAD+ Oxidoreductase Tyrosine Metabolism | H2O + NAD+ + 3-methoxy-4-hydroxyphenylacetaldehyde → 2 H+ + NADH + homovanillate | mitochondria | 1.2.1.5 | ALDH3B1 or ALDH3A1 or ALDH3B2 or ALDH1A3 | 17379813, 18621017 Closed in the default model.
3-Methoxy-4-Hydroxyphenylacetaldehyde:NADP+ Oxidoreductase Tyrosine Metabolism | H2O + NADP+ + 3-methoxy-4-hydroxyphenylacetaldehyde → 2 H+ + NADPH + homovanillate | mitochondria | 1.2.1.5 | ALDH3B1 or ALDH3A1 or ALDH3B2 or ALDH1A3 | 1898068 Closed in the default model.
3-Methoxy-4-Hydroxyphenylglycolaldehyde:NAD+ Oxidoreductase Tyrosine Metabolism | H2O + NAD+ + 3-methoxy-4-hydroxyphenylglycolaldehyde → 2 H+ + NADH + vanillylmandelate | mitochondria | 1.2.1.5 | ALDH3B1 or ALDH3A1 or ALDH3B2 or ALDH1A3 | 17379813, 18621017 Closed in the default model.
3-Methoxy-4-Hydroxyphenylglycolaldehyde:NADP+ Oxidoreductase Tyrosine Metabolism | H2O + NADP+ + 3-methoxy-4-hydroxyphenylglycolaldehyde → 2 H+ + NADPH + vanillylmandelate | mitochondria | 1.2.1.5 | ALDH3B1 or ALDH3A1 or ALDH3B2 or ALDH1A3 | 17379813, 18621017 Closed in the default model.
Uroporphyrinogen I Carboxy-Lyase | 4 H+ + uroporphyrinogen I ⇌ 4 CO2 + coproporphyrinogen I | extracellular | 4.1.1.37 | UROD | 17360334
Sterol O-Acyltransferase | cholesterol + (2E)-hexadecenoyl-CoA → cholesterol-ester-palmn + CoA | endoplasmic reticulum | 2.3.1.26 | SOAT1 or SOAT2 | 2760547, 7822296, 9242919 Closed in the default model.
Glycerol-3-Phosphate 1-O-Acyltransferase | sn-glycerol-3-phosphate + (2E)-hexadecenoyl-CoA → 1-acylglycerol-3P-palmn + CoA | cytosol | 2.3.1.15 | GPAT3 or GPAT4 | 12573444, 17170135, 17389595
D-Galactosyl-N-Acetyl-D-Galactosaminyl- (N-Acetylneuraminyl)-D- Galactosyl-D-Glucosylceramide Galactohydrolase | H2O + GM1 → galactose + GM2 | extracellular | 3.2.1.23 | GLB1 | 12133002, 4475632, 5810070
Acyl-CoA Oxidase | butyryl-CoA + ubiquinone → crotonyl-CoA + ubiquinol | mitochondria | 1.3.3.6 | ACOX3 or ACOX1 | 17603022, 1774065, 3597357, 6240978, 7876265
Long-Chain-Acyl Coenzyme A Dehydrogenase | gamma-linolenoyl-CoA + 4 H+ + 2 malonyl-CoA + 2 NADPH + 2 O2 → 4 CO2 + 2 CoA + dihomo-gamma-linolenoyl-CoA + 2 H2O + 2 NADP+ | endoplasmic reticulum | 2.3.1.86 | - | - Closed in the default model.
Dihydrolipoyl Dehydrogenase | H+ + H2O2 + thiocyanate → H2O + hypothiocyanite | extracellular | 1.8.1.4 | LPO | 11013238, 9665099 Closed in the default model.
RE0936E | H2O + beta-casomorphin → isoleucine + beta-casomorphin (1-6) | extracellular | - | ACE2 | 10969042, 11815627 Closed in the default model.
RE0937E | H2O + neocasomorphin → isoleucine + neocasomorphin (1-5) | extracellular | 3.1.6.2 | ACE2 | 10969042, 11815627 Closed in the default model.
RE0938E | H2O + apelin-13 → phenylalanine + apelin-(1-12) | extracellular | - | ACE2 | 10969042, 11384769, 11815627 Closed in the default model.
Peroxidase | 3 H2O2 + 2 Cyanosulfurous Acid Anion → 6 H+ + 2 H2O + 2 sulfite + 2 Cyanate | extracellular | 1.11.1.7 | LPO | 11013238
2',3'-Cyclic-Nucleotide 3'-Phosphodiesterase | H2O + 2,3-cyclic-UMP ⇌ H+ + 3-UMP | extracellular | 3.1.4.37 | CNP | 12225906
Chymase | 2 H2O + kinetensin → leucine + phenylalanine + kinetensin 1-7 | extracellular | 3.4.21.39 | CMA1 | 1800960 Closed in the default model.
Carboxypeptidase A | H2O + kinetensin → leucine + kinetensin 1-8 | extracellular | 3.4.17.1 | CPA1 or CPA2 or CPA5 or CPA6 | 1800960 Closed in the default model.
Carboxypeptidase A | H2O + neuromedin N → leucine + neuromedin N(1-4) | extracellular | 3.4.17.1 | CPA1 or CPA2 or CPA5 or CPA6 | 1309362 Closed in the default model.
Peptidyl-Dipeptidase A | H2O + N-acetyl-seryl-aspartyl-lysyl-proline → N-acetyl-seryl-aspartate + lysyl-proline | extracellular | 3.4.15.1 | ACE2 or ACE | 11244003 Closed in the default model.
Peroxidase | chloride + H+ + H2O2 → H2O + hypochlorite | extracellular | 1.11.1.7 | LPO | 10753880 Closed in the default model.
Peroxidase | H+ + nitrite + hypochlorite ⇌ H2O + nitryl-chloride | extracellular | 1.11.1.7 | LPO | 9450756
Beta-Glucuronidase | H2O + gamma-CEHC-glucuronide ⇌ H+ + glucuronate + gamma-carboxyethyl-hydroxychroman | extracellular | 3.2.1.31 | KL | 10191290
Beta-Glucuronidase | H2O + alpha-CEHC-glucuronide → H+ + glucuronate + 3-carboxy-alpha-chromanol | extracellular | 3.2.1.31 | KL | 10191290, 10690708, 11087858, 11818531 Closed in the default model.
P-Cresol Sulfate Formation from P-Cresol | PAPS + P-Cresol → PAP + P-Cresol Sulfate | cytosol | - | SULT1A1 | 19667173, 22306194
Oxaloacetate Decarboxylase | H+ + OAA → CO2 + pyruvate | cytosol | - | - | - Closed in the default model.
Transport of De-Fuc Form of Pa6, Lysosomal | de-Fuc form of PA6 (wo peptide linkage) [cytosol] → de-Fuc form of PA6 (wo peptide linkage) [lysosome] | several | - | - | - Closed in the default model.
2-Deoxyuridine 5-Diphosphate:Oxidized-Thioredoxin 2-Oxidoreductase | dADP + H2O + oxidized thioredoxin → ADP + thioredoxin | mitochondria | 1.17.4.1 | (RRM2B and TXN2 and RRM1 and RRM2) or (RRM2B and TXN and RRM1 and RRM2) | 5553404, 5671058
NADPH:Oxidized-Thioredoxin Oxidoreductase | NADP+ + thioredoxin → H+ + NADPH + oxidized thioredoxin | mitochondria | 1.8.1.9 | TXNRD2 or TXNRD1 | 5553404, 5671058
2-Deoxyuridine 5-Diphosphate:Oxidized-Thioredoxin 2-Oxidoreductase | dGDP + H2O + oxidized thioredoxin → GDP + thioredoxin | mitochondria | 1.17.4.1 | (RRM2B and TXN2 and RRM1 and RRM2) or (RRM2B and TXN and RRM1 and RRM2) | 5553404, 5671058

Subsystem: Miscellaneous